EMBL GEMs Bacillus timonensis MM10403188: Butanoate metabolism
Organism: Bacillus timonensis MM10403188
6 reactions and 6 genes.
The model file names no subsystems; reactions are grouped by the subsystem or pathway that their identifiers have in BiGG, VMH, KEGG or MetaCyc, so a group may be only a fragment of its pathway.

reaction | equation | compartment | EC | gene rule | PMID
BTDD_RR: R R  butanediol dehydrogenase | NAD+ + R R 2 3 Butanediol <=> H+ + NADH + R Acetoin | cytosol | 1.1.1.4 | WP_010677758.1 | -
ACTD: Acetoin dehydrogenase | NAD+ + R Acetoin => H+ + NADH + Diacetyl | cytosol | 1.1.1.303 | WP_010676990.1 | -
ACTDa: Acetoin dehydrogenase | NADP+ + R Acetoin => H+ + NADPH + Diacetyl | cytosol | - | WP_010676990.1 | -
BUTKr: Butyrate kinase | ATP + Butyrate (n-C4:0) => ADP + Butanoyl phosphate | cytosol | 2.7.2.7 | WP_010284536.1 | -
PBUTT: Phosphate butyryltransferase | Butanoyl-CoA + Phosphate <=> CoA + Butanoyl phosphate | cytosol | 2.3.1.19 | WP_010284538.1 or WP_010677258.1 | -
HCO3E: HCO3 equilibration reaction | CO2 + H2O <=> H+ + Bicarbonate | cytosol | 4.2.1.1 | WP_010678514.1 (can also be spontaneous) | -

Genes: WP_010676990.1, WP_010677758.1, WP_010284536.1, WP_010678514.1, WP_010284538.1, WP_010677258.1